Path2Models BMID000000140617: Pantothenate and CoA biosynthesis
Organism: Mycoplasma bovis (strain Hubei-1)
8 reactions and 6 genes.
The model assigns no subsystems; reactions are grouped by the KEGG pathway of their KEGG reaction, so a group may be only a fragment of its pathway. Arrows are two-way because the pipeline did not curate directions.

1. ATP:dephospho-CoA 3'-phosphotransferase (MNXR1772_i), EC 2.7.1.24
   H(+) + CoA + ADP ⇌ ATP + 3'-dephospho-CoA(2-)  (intracellular)
   Genes: MMB_0717

2. ATP:pantetheine-4'-phosphate adenylyltransferase (MNXR4514_i), EC 2.7.7.3
   H(+) + ATP + D-pantetheine 4'-phosphate ⇌ diphosphate(3-) + 3'-dephospho-CoA(2-)  (intracellular)
   Genes: MMB_0144 or MetaCyc_GHJX_149_MONOMER

3. Dephospho-CoA nucleotidohydrolase (MNXR1773_i), EC 3.6.1.9
   H2O + 3'-dephospho-CoA(2-) ⇌ 2 H(+) + AMP + D-pantetheine 4'-phosphate  (intracellular)
   Genes: MMB_0144

4. N-[(R)-4'-Phosphopantothenoyl]-L-cysteine carboxy-lyase (MNXR4382_i), EC 4.1.1.36
   H(+) + N-[(R)-4-phosphonatopantothenoyl]-L-cysteinate ⇌ CO(2) + D-pantetheine 4'-phosphate  (intracellular)

5. [Acyl-carrier-protein] 4'-pantetheine-phosphohydrolase (MNXR35616_i), EC 3.1.4.14
   H2O + holo-[acyl-carrier protein] ⇌ apo-[acyl-carrier protein] + D-pantetheine 4'-phosphate  (intracellular)
   Genes: MetaCyc_GHJX_528_MONOMER

6. CoA:apo-[acyl-carrier-protein] pantetheinephosphotransferase (MNXR35618_i), EC 2.7.8.-, 2.7.8.7
   CoA + apo-[acyl-carrier protein] ⇌ adenosine 3',5'-bisphosphate + holo-[acyl-carrier protein]  (intracellular)
   Genes: MMB_0771 or MetaCyc_GHJX_802_MONOMER

7. (R)-4'-Phosphopantothenate:L-cysteine ligase (MNXR4400_i), EC 6.3.2.5
   (R)-4'-phosphopantothenate + L-cysteine zwitterion + CTP(3-) ⇌ H(+) + diphosphate(3-) + CMP + N-[(R)-4-phosphonatopantothenoyl]-L-cysteinate  (intracellular)

8. L-Valine:2-oxoglutarate aminotransferase (MNXR32586_i), EC 2.6.1.42, 2.6.1.6
   3-methyl-2-oxobutanoate + L-glutamate ⇌ L-valine zwitterion + 2-oxoglutarate  (intracellular)